Cardiolipin Biosynthesis CL(14:0/16:1(9Z)/22:6(4Z,7Z,10Z,13Z,16Z,19Z)/16:0) (SMP0200290)

Organism: Homo sapiens
Category: Metabolite Pathway / Metabolic

Description:
Cardiolipin (CL) is an important component of the inner mitochondrial membrane where it constitutes about 20% of the total lipid composition. It is essential for the optimal function of numerous enzymes that are involved in mitochondrial energy metabolism (Wikipedia). Cardiolipin biosynthesis occurs mainly in the mitochondria, but there also exists an alternative synthesis route for CDP-diacylglycerol that takes place in the endoplasmic reticulum. This second route may supplement this pathway. All membrane-localized enzymes are coloured dark green in the image. First, dihydroxyacetone phosphate (or glycerone phosphate) from glycolysis is used by the cytosolic enzyme glycerol-3-phosphate dehydrogenase [NAD(+)] to synthesize sn-glycerol 3-phosphate. Second, the mitochondrial outer membrane enzyme glycerol-3-phosphate acyltransferase esterifies an acyl-group to the sn-1 position of sn-glycerol 3-phosphate to form 1-acyl-sn-glycerol 3-phosphate (lysophosphatidic acid or LPA). Third, the enzyme 1-acyl-sn-glycerol-3-phosphate acyltransferase converts LPA into phosphatidic acid (PA or 1,2-diacyl-sn-glycerol 3-phosphate) by esterifying an acyl-group to the sn-2 position of the glycerol backbone. PA is then transferred to the inner mitochondrial membrane to continue cardiolipin synthesis. Fourth, magnesium-dependent phosphatidate cytidylyltransferase catalyzes the conversion of PA into CDP-diacylglycerol. Fifth, CDP-diacylglycerol--glycerol-3-phosphate 3-phosphatidyltransferase synthesizes phosphatidylglycerophosphate (PGP). Sixth, phosphatidylglycerophosphatase and protein-tyrosine phosphatase dephosphorylates PGP to form phosphatidylglycerol (PG). Last, cardiolipin synthase catalyzes the synthesis of cardiolipin by transferring a phosphatidyl group from a second CDP-diacylglycerol to PG. It requires a divalent metal cation cofactor.

Proteins:
Glycerol-3-phosphate dehydrogenase [NAD(+)], cytoplasmic (GPD1, P21695); 1-Acyl-sn-glycerol-3-phosphate acyltransferase epsilon (AGPAT5, Q9NUQ2); Phosphatidate cytidylyltransferase 2 (CDS2, O95674); CDP-diacylglycerol--glycerol-3-phosphate 3-phosphatidyltransferase, mitochondrial (PGS1, Q32NB8); Phosphatidylglycerophosphatase and protein-tyrosine phosphatase 1 (PTPMT1, Q8WUK0); Cardiolipin synthase (CRLS1, Q9UJA2); Glycerol-3-phosphate acyltransferase

Genes in the diagram:
GPAM

Metabolites:
CDP-DG(14:0/16:1(9Z)); CDP-DG(22:6(4Z,7Z,10Z,13Z,16Z,19Z)/16:0); Coenzyme A; Cytidine monophosphate; Cytidine triphosphate; Dihydroxyacetone phosphate; Glycerol 3-phosphate; Hydrogen Ion; LysoPA(14:0/0:0); NAD; NADH; PA(14:0/16:1(9Z)); Palmitoleyl-CoA; PG(16:0/16:0); PGP(14:0/16:1(9Z)); Phosphate; Pyrophosphate; Tetradecanoyl-CoA ; Water

Reactions among these elements:
1. Dihydroxyacetone phosphate + NADH => Glycerol 3-phosphate + NAD; enzyme: Glycerol-3-phosphate dehydrogenase [NAD(+)], cytoplasmic (GPD1)
2. CDP-DG(14:0/16:1(9Z)) + Glycerol 3-phosphate => PGP(14:0/16:1(9Z)) + Cytidine monophosphate; enzyme: CDP-diacylglycerol--glycerol-3-phosphate 3-phosphatidyltransferase, mitochondrial
3. Tetradecanoyl-CoA  + Glycerol 3-phosphate => Coenzyme A + LysoPA(14:0/0:0); enzyme: Glycerol-3-phosphate acyltransferase (GPAM), glycerol-3-phosphate acyltransferase
4. LysoPA(14:0/0:0) + Palmitoleyl-CoA => Coenzyme A + PA(14:0/16:1(9Z)); enzyme: 1-Acyl-sn-glycerol-3-phosphate acyltransferase epsilon

References:
PMID 16678169, PMID 21173190, PMID 22409430, PMID 16460752, PMID 24549054, PMID 7772607, PMID 14702039, PMID 17974005